AGORA2 Escherichia coli O104 H4 str 11 02093: Galactose metabolism
Organism: Escherichia coli O104 H4 str 11 02093
17 reactions and 23 genes.

reaction | equation | compartment | EC | gene rule | PMID
galactose-6-phosphate isomerase | 6-Phospho-D-galactose <=> D-Tagatose 6-phosphate | cytosol | 5.3.1.26 | BAE58_RS11435 or WP_000151732.1 | -
Galactitol-1-phosphate dehydrogenase | Galactitol 1-phosphate + NAD+ <=> H+ + NADH + D-Tagatose 6-phosphate | cytosol | 1.1.1.251 | (BAE58_RS22700 or WP_000844245.1) or (WP_000844245.1 or BAE58_RS22700) | -
galactonate dehydratase | D-Galactonate => 2-Dehydro-3-deoxy-D-galactonate + H2O | cytosol | 4.2.1.6 | BAE58_RS05665 or BAE58_RS05665 | -
2-dehydro-3-deoxygalactonokinase | 2-Dehydro-3-deoxy-D-galactonate + ATP => 2-Dehydro-3-deoxy-D-galactonate 6-phosphate + ADP + H+ | cytosol | 2.7.1.58 | BAE58_RS05675 | -
2-dehydro-3-deoxy-6-phosphogalactonate aldolase | 2-Dehydro-3-deoxy-D-galactonate 6-phosphate <=> Glyceraldehyde 3-phosphate + Pyruvate | cytosol | 4.1.2.21 | BAE58_RS05670 or BAE58_RS02080 | -
Tagatose-bisphosphate aldolase | D-Tagatose 1,6-biphosphate <=> Dihydroxyacetone phosphate + Glyceraldehyde 3-phosphate | cytosol | 4.1.2.40 | BAE58_RS02495 | -
galactitol-1-phosphate:NAD+ oxidoreductase | Galactitol 1-phosphate + NAD+ <=> L-Tagatose 6-phosphate + NADH | cytosol | - | BAE58_RS22700 or WP_000844245.1 | -
3-Ketolactose galactohydrolase | 3-Ketolactose + H2O <=> 3-Keto-beta-D-galactose + beta D-glucose | cytosol | - | BAE58_RS12980 | -
b-galactosidase | H2O + Lactose => D-Galactose + D-glucose | cytosol | 3.2.1.23 | BAE58_RS12980 or BAE58_RS12980 | -
D-Galactose:NAD+ 1-oxidoreductase | D-Galactose + H+ + NADH <=> galactitol + NAD+ | cytosol | - | WP_001058807.1 | -
D-Galactose:NADP+ 1-Oxidoreductase | D-Galactose + H+ + NADPH <=> galactitol + NADP+ | cytosol | 1.1.1.21 | WP_001058807.1 | -
Galactokinase | ATP + D-Galactose => ADP + D-galactopyranose 1-phosphate + H+ | cytosol | 2.7.1.6 | WP_000053415.1 or BAE58_RS14985 | -
Galactose-1-Phosphate Uridylyltransferase | D-galactopyranose 1-phosphate + H+ + UTP <=> Diphosphate + UDP-D-galactose(2-) | cytosol | 2.7.7.10, 2.7.7.64 | BAE58_RS14990 or WP_000191531.1 | -
UDPglucose 4-Epimerase | UDPglucose <=> UDP-D-galactose(2-) | cytosol | 5.1.3.2 | WP_001265438.1 or BAE58_RS14995 or BAE58_RS22475 | -
UDPglucose-Hexose-1-Phosphate Uridylyltransferase | D-galactopyranose 1-phosphate + UDPglucose <=> D-Glucose 1-phosphate + UDP-D-galactose(2-) | cytosol | 2.7.7.12 | - | -
UTP-Glucose-1-Phosphate Uridylyltransferase | D-Glucose 1-phosphate + H+ + UTP <=> Diphosphate + UDPglucose | cytosol | 2.7.7.9 | BAE58_RS08240 or BAE58_RS22470 or WP_000718995.1 or WP_000183060.1 | -
1,4-Lactone hydroxyacylhydrolase | 1,4-Lactone + H2O <=> 4-Hydroxyacid + H+ | cytosol | - | WP_000635545.1 | -